Oxidative Phosphorylation in Homo sapiens (part 1 of 3)
Subsystem of enterocyte_VMH_v3 (Anna-cell/mimeco), a genome-scale metabolic model of Homo sapiens. It holds 8 reactions and 99 genes.
The model file names no subsystems; reactions are grouped by the subsystem or pathway that their identifiers have in BiGG, VMH, KEGG or MetaCyc, so a group may be only a fragment of its pathway.

- 4 H+ [cytosol] + ADP [mitochondrion] + phosphate [mitochondrion] -> 3 H+ [mitochondrion] + H2O [mitochondrion] + ATP(4-) [mitochondrion]. ATP synthase (four protons for one ATP) (EC 3.6.3.14), encoded by ((ATP5F1D and ATP5F1A and ATP5F1B and ATP5F1C and ATP5F1E) or (ATP5F1A and ATP5F1D and ATP5F1E and ATP5F1B and ATP5F1C) or (ATP5F1D and ATP5F1C and ATP5F1A and ATP5F1E and ATP5F1B) or (ATP5F1A and ATP5F1D and ATP5F1B and ATP5F1C and ATP5F1E) or (ATP5F1D and ATP5F1A and ATP5F1E and ATP5F1B and ATP5F1C) or (ATP5F1D and ATP5F1A and ATP5F1B and ATP5F1C and ATP5F1E) or (ATP5F1D and ATP5F1A and ATP5F1E and ATP5F1B and ATP5F1C) or (ATP5F1D and ATP5F1A and ATP5F1C and ATP5F1B and ATP5F1E) or (ATP5F1A and ATP5F1C and ATP5F1D and ATP5F1B and ATP5F1E) or (ATP5F1D and ATP5F1A and ATP5F1B and ATP5F1C and ATP5F1E) or (ATP5F1D and ATP5F1E and ATP5F1B and ATP5F1C and ATP5F1A) or (ATP5F1D and ATP5F1B and ATP5F1C and ATP5F1A and ATP5F1E) or (ATP5F1D and ATP5F1C and ATP5F1B and ATP5F1A and ATP5F1E) or (ATP5F1C and ATP5F1D and ATP5F1E and ATP5F1B and ATP5F1A) or (ATP5F1D and ATP5F1A and ATP5F1C and ATP5F1E and ATP5F1B) or (ATP5F1D and ATP5F1A and ATP5F1E and ATP5F1B and ATP5F1C) or (ATP5F1D and ATP5F1C and ATP5F1A and ATP5F1B and ATP5F1E) or (ATP5F1D and ATP5F1B and ATP5F1C and ATP5F1A and ATP5F1E) or (ATP5F1C and ATP5F1D and ATP5F1B and ATP5F1A and ATP5F1E) or (ATP5F1D and ATP5F1E and ATP5F1B and ATP5F1C and ATP5F1A) or (ATP5F1C and ATP5F1D and ATP5F1A and ATP5F1B and ATP5F1E) or (ATP5F1D and ATP5F1C and ATP5F1E and ATP5F1B and ATP5F1A) or (ATP5F1A and ATP5F1C and ATP5F1D and ATP5F1E and ATP5F1B) or (ATP5F1C and ATP5F1D and ATP5F1A and ATP5F1E and ATP5F1B)) and ((ATP5MG and NSF and ATP5PD and ATP5MF and ATP5PF and ATP5MC1 and ATP5ME and ATP5PB) or (ATP5MC3 and NSF and ATP5PB and ATP5PD and ATP5ME and ATP5MG and ATP5MF and ATP5PF) or (NSF and ATP5PB and ATP5PD and ATP5ME and ATP5MG and ATP5MC2 and ATP5MF and ATP5PF) or (ATP5MG and NSF and ATP5PD and ATP5PF and ATP5MF and ATP5MC3 and ATP5ME and ATP5PB) or (NSF and ATP5PB and ATP5PD and ATP5MC1 and ATP5ME and ATP5MG and ATP5MF and ATP5PF) or (ATP5MC3 and NSF and ATP5MF and ATP5PB and ATP5PD and ATP5ME and ATP5MG and ATP5PF) or (ATP5MG and NSF and ATP5PD and ATP5MF and ATP5PF and ATP5PB and ATP5MC3 and ATP5ME) or (ATP5MC3 and ATP5MG and NSF and ATP5PD and ATP5PB and ATP5MF and ATP5PF and ATP5ME) or (ATP5MG and NSF and ATP5PD and ATP5PB and ATP5PF and ATP5MF and ATP5MC3 and ATP5ME) or (NSF and ATP5MF and ATP5PD and ATP5PF and ATP5MC1 and ATP5ME and ATP5PB and ATP5MG) or (ATP5MG and ATP5MC2 and NSF and ATP5PD and ATP5PF and ATP5MF and ATP5ME and ATP5PB) or (ATP5MG and NSF and ATP5PD and ATP5MF and ATP5PB and ATP5PF and ATP5MC3 and ATP5ME) or (ATP5MG and NSF and ATP5MC1 and ATP5MF and ATP5PB and ATP5PD and ATP5PF and ATP5ME) or (ATP5MG and NSF and ATP5PD and ATP5MF and ATP5MC3 and ATP5PF and ATP5ME and ATP5PB) or (NSF and ATP5PD and ATP5ME and ATP5PB and ATP5MG and ATP5MF and ATP5PF and ATP5MC3) or (NSF and ATP5MF and ATP5PB and ATP5PD and ATP5MC1 and ATP5ME and ATP5MG and ATP5PF) or (ATP5MG and NSF and ATP5MC1 and ATP5PD and ATP5MF and ATP5PF and ATP5ME and ATP5PB) or (NSF and ATP5PD and ATP5ME and ATP5PB and ATP5MG and ATP5PF and ATP5MC3 and ATP5MF) or (NSF and ATP5MF and ATP5PD and ATP5ME and ATP5PB and ATP5MG and ATP5MC3 and ATP5PF) or (ATP5MG and ATP5MC2 and NSF and ATP5PD and ATP5MF and ATP5PB and ATP5PF and ATP5ME) or (NSF and ATP5PD and ATP5PF and ATP5ME and ATP5PB and ATP5MG and ATP5MC3 and ATP5MF) or (NSF and ATP5PF and ATP5PB and ATP5PD and ATP5ME and ATP5MG and ATP5MC2 and ATP5MF) or (ATP5MG and ATP5MC2 and NSF and ATP5PD and ATP5MF and ATP5PF and ATP5ME and ATP5PB) or (ATP5MC3 and NSF and ATP5PB and ATP5PD and ATP5ME and ATP5MG and ATP5MF and ATP5PF) or (ATP5MG and NSF and ATP5PD and ATP5PB and ATP5PF and ATP5MF and ATP5MC3 and ATP5ME) or (NSF and ATP5MF and ATP5PB and ATP5PD and ATP5ME and ATP5MG and ATP5MC2 and ATP5PF) or (NSF and ATP5PD and ATP5MC1 and ATP5ME and ATP5PB and ATP5MG and ATP5MF and ATP5PF) or (ATP5MC3 and ATP5MG and NSF and ATP5PD and ATP5MF and ATP5PB and ATP5PF and ATP5ME) or (ATP5MG and NSF and ATP5MC1 and ATP5MF and ATP5PD and ATP5PF and ATP5ME and ATP5PB) or (NSF and ATP5PB and ATP5PF and ATP5PD and ATP5MC1 and ATP5ME and ATP5MG and ATP5MF) or (NSF and ATP5MF and ATP5PB and ATP5PD and ATP5ME and ATP5MC3 and ATP5MG and ATP5PF) or (ATP5MG and ATP5MC2 and NSF and ATP5PD and ATP5MF and ATP5PB and ATP5PF and ATP5ME) or (ATP5MG and NSF and ATP5MC1 and ATP5PB and ATP5PD and ATP5MF and ATP5PF and ATP5ME) or (ATP5MG and NSF and ATP5PD and ATP5MC2 and ATP5PB and ATP5PF and ATP5MF and ATP5ME) or (ATP5MG and NSF and ATP5MC1 and ATP5PD and ATP5MF and ATP5PF and ATP5ME and ATP5PB) or (NSF and ATP5PD and ATP5ME and ATP5MC3 and ATP5PB and ATP5MG and ATP5MF and ATP5PF) or (ATP5MC2 and NSF and ATP5MF and ATP5PB and ATP5PD and ATP5ME and ATP5MG and ATP5PF) or (NSF and ATP5MF and ATP5PB and ATP5PD and ATP5ME and ATP5MG and ATP5MC3 and ATP5PF) or (ATP5MC3 and ATP5MG and NSF and ATP5PD and ATP5MF and ATP5PF and ATP5PB and ATP5ME) or (NSF and ATP5PB and ATP5PD and ATP5PF and ATP5ME and ATP5MG and ATP5MC3 and ATP5MF) or (ATP5MG and NSF and ATP5PD and ATP5PF and ATP5PB and ATP5MF and ATP5MC3 and ATP5ME) or (NSF and ATP5PB and ATP5PF and ATP5PD and ATP5ME and ATP5MC3 and ATP5MG and ATP5MF) or (NSF and ATP5PB and ATP5PD and ATP5ME and ATP5MC3 and ATP5MG and ATP5MF and ATP5PF) or (NSF and ATP5PF and ATP5PD and ATP5MC1 and ATP5ME and ATP5PB and ATP5MG and ATP5MF) or (ATP5MG and NSF and ATP5MC1 and ATP5PD and ATP5PB and ATP5PF and ATP5MF and ATP5ME) or (ATP5MG and NSF and ATP5PD and ATP5PB and ATP5PF and ATP5MF and ATP5MC1 and ATP5ME) or (ATP5MC3 and NSF and ATP5PB and ATP5PD and ATP5ME and ATP5MG and ATP5MF and ATP5PF) or (ATP5MG and NSF and ATP5PD and ATP5MF and ATP5PF and ATP5MC1 and ATP5ME and ATP5PB) or (ATP5MG and NSF and ATP5MC1 and ATP5PD and ATP5MF and ATP5PF and ATP5PB and ATP5ME) or (ATP5MG and NSF and ATP5PD and ATP5MF and ATP5PF and ATP5ME and ATP5MC3 and ATP5PB) or (ATP5MG and ATP5MC2 and NSF and ATP5PD and ATP5PB and ATP5PF and ATP5MF and ATP5ME) or (ATP5MG and ATP5MC2 and NSF and ATP5PD and ATP5PF and ATP5MF and ATP5PB and ATP5ME) or (ATP5MG and NSF and ATP5MC1 and ATP5PF and ATP5PB and ATP5PD and ATP5MF and ATP5ME) or (ATP5MG and NSF and ATP5MC1 and ATP5PD and ATP5PB and ATP5PF and ATP5MF and ATP5ME) or (ATP5MG and NSF and ATP5PD and ATP5MF and ATP5MC2 and ATP5PB and ATP5PF and ATP5ME) or (NSF and ATP5PB and ATP5PD and ATP5ME and ATP5MG and ATP5MF and ATP5PF and ATP5MC3) or (ATP5MG and NSF and ATP5MC1 and ATP5MF and ATP5PB and ATP5PD and ATP5PF and ATP5ME) or (ATP5MG and NSF and ATP5PD and ATP5PB and ATP5PF and ATP5MF and ATP5ME and ATP5MC3) or (ATP5MG and NSF and ATP5PD and ATP5MF and ATP5PF and ATP5PB and ATP5MC1 and ATP5ME) or (NSF and ATP5PB and ATP5PD and ATP5PF and ATP5ME and ATP5MG and ATP5MC2 and ATP5MF) or (ATP5MC3 and NSF and ATP5PB and ATP5PD and ATP5ME and ATP5MG and ATP5PF and ATP5MF) or (NSF and ATP5PD and ATP5ME and ATP5PB and ATP5MG and ATP5MC2 and ATP5MF and ATP5PF) or (ATP5MG and ATP5MC2 and NSF and ATP5PD and ATP5MF and ATP5PB and ATP5PF and ATP5ME) or (ATP5MC2 and NSF and ATP5MF and ATP5PD and ATP5ME and ATP5PB and ATP5MG and ATP5PF) or (ATP5MG and NSF and ATP5PD and ATP5MF and ATP5MC2 and ATP5PB and ATP5PF and ATP5ME) or (ATP5MG and NSF and ATP5PD and ATP5PB and ATP5MF and ATP5PF and ATP5MC1 and ATP5ME) or (ATP5MC3 and ATP5MG and NSF and ATP5PD and ATP5PB and ATP5MF and ATP5PF and ATP5ME) or (NSF and ATP5PF and ATP5PB and ATP5PD and ATP5ME and ATP5MG and ATP5MF and ATP5MC3) or (ATP5MC3 and NSF and ATP5PD and ATP5ME and ATP5PB and ATP5MG and ATP5MF and ATP5PF) or (ATP5MC2 and NSF and ATP5PB and ATP5PD and ATP5ME and ATP5MG and ATP5PF and ATP5MF) or (ATP5MG and NSF and ATP5PD and ATP5MF and ATP5PB and ATP5PF and ATP5MC1 and ATP5ME) or (NSF and ATP5PD and ATP5MC1 and ATP5ME and ATP5PB and ATP5MG and ATP5PF and ATP5MF) or (ATP5MC3 and NSF and ATP5MF and ATP5PB and ATP5PD and ATP5ME and ATP5MG and ATP5PF) or (ATP5MC2 and NSF and ATP5PB and ATP5PD and ATP5ME and ATP5MG and ATP5MF and ATP5PF) or (NSF and ATP5PB and ATP5PD and ATP5ME and ATP5MG and ATP5MF and ATP5PF and ATP5MC3) or (ATP5MG and NSF and ATP5PD and ATP5MF and ATP5PB and ATP5PF and ATP5ME and ATP5MC3) or (ATP5MC3 and NSF and ATP5PF and ATP5PD and ATP5ME and ATP5PB and ATP5MG and ATP5MF) or (ATP5MG and NSF and ATP5PD and ATP5PB and ATP5MF and ATP5PF and ATP5MC1 and ATP5ME) or (ATP5MG and NSF and ATP5PD and ATP5PF and ATP5MF and ATP5MC2 and ATP5PB and ATP5ME) or (ATP5MG and NSF and ATP5MC1 and ATP5PD and ATP5MF and ATP5PF and ATP5ME and ATP5PB) or (NSF and ATP5PB and ATP5PD and ATP5ME and ATP5MG and ATP5MC2 and ATP5MF and ATP5PF) or (NSF and ATP5MF and ATP5PF and ATP5PB and ATP5PD and ATP5MC1 and ATP5ME and ATP5MG) or (NSF and ATP5PF and ATP5PD and ATP5ME and ATP5PB and ATP5MG and ATP5MF and ATP5MC3) or (ATP5MC3 and NSF and ATP5MF and ATP5PB and ATP5PD and ATP5ME and ATP5MG and ATP5PF) or (ATP5MG and ATP5MC2 and NSF and ATP5PD and ATP5PF and ATP5MF and ATP5ME and ATP5PB) or (NSF and ATP5MF and ATP5PD and ATP5ME and ATP5PB and ATP5MG and ATP5PF and ATP5MC3) or (ATP5MG and NSF and ATP5PD and ATP5MF and ATP5PB and ATP5PF and ATP5MC3 and ATP5ME) or (ATP5MG and NSF and ATP5PD and ATP5MF and ATP5PB and ATP5PF and ATP5MC1 and ATP5ME) or (ATP5MG and ATP5MC2 and NSF and ATP5PD and ATP5PB and ATP5MF and ATP5PF and ATP5ME) or (ATP5MC3 and ATP5MG and NSF and ATP5PD and ATP5MF and ATP5PB and ATP5PF and ATP5ME) or (ATP5MG and NSF and ATP5PD and ATP5PF and ATP5MF and ATP5ME and ATP5MC3 and ATP5PB) or (ATP5MC2 and NSF and ATP5PD and ATP5PF and ATP5ME and ATP5PB and ATP5MG and ATP5MF) or (ATP5MC2 and NSF and ATP5MF and ATP5PB and ATP5PF and ATP5PD and ATP5ME and ATP5MG) or (ATP5MC3 and NSF and ATP5PD and ATP5ME and ATP5PB and ATP5MG and ATP5PF and ATP5MF) or (NSF and ATP5PF and ATP5PB and ATP5PD and ATP5ME and ATP5MC3 and ATP5MG and ATP5MF) or (NSF and ATP5PF and ATP5PD and ATP5ME and ATP5MC3 and ATP5PB and ATP5MG and ATP5MF) or (ATP5MG and NSF and ATP5PD and ATP5MF and ATP5MC3 and ATP5PF and ATP5ME and ATP5PB) or (ATP5MG and NSF and ATP5MC1 and ATP5PF and ATP5PD and ATP5MF and ATP5ME and ATP5PB) or (ATP5MG and NSF and ATP5PD and ATP5PB and ATP5MF and ATP5MC1 and ATP5PF and ATP5ME) or (ATP5MG and NSF and ATP5PD and ATP5PF and ATP5MF and ATP5ME and ATP5MC3 and ATP5PB) or (ATP5MC3 and ATP5MG and NSF and ATP5PD and ATP5MF and ATP5PB and ATP5PF and ATP5ME) or (ATP5MG and NSF and ATP5MC1 and ATP5PB and ATP5PD and ATP5MF and ATP5PF and ATP5ME) or (ATP5MG and NSF and ATP5PD and ATP5MF and ATP5PB and ATP5MC1 and ATP5PF and ATP5ME) or (NSF and ATP5MF and ATP5PD and ATP5ME and ATP5PB and ATP5MG and ATP5PF and ATP5MC3) or (NSF and ATP5PB and ATP5PD and ATP5ME and ATP5MG and ATP5MC3 and ATP5MF and ATP5PF) or (ATP5MG and ATP5MC2 and NSF and ATP5PD and ATP5MF and ATP5PF and ATP5ME and ATP5PB) or (ATP5MG and NSF and ATP5PD and ATP5PB and ATP5PF and ATP5MF and ATP5ME and ATP5MC3) or (ATP5MC3 and NSF and ATP5MF and ATP5PF and ATP5PD and ATP5ME and ATP5PB and ATP5MG) or (NSF and ATP5PB and ATP5PF and ATP5PD and ATP5ME and ATP5MG and ATP5MC3 and ATP5MF) or (ATP5MG and NSF and ATP5PD and ATP5MF and ATP5PF and ATP5MC3 and ATP5ME and ATP5PB) or (ATP5MC3 and ATP5MG and NSF and ATP5PD and ATP5PB and ATP5MF and ATP5PF and ATP5ME) or (ATP5MG and NSF and ATP5MC1 and ATP5PD and ATP5PF and ATP5MF and ATP5ME and ATP5PB) or (NSF and ATP5MF and ATP5PB and ATP5PD and ATP5ME and ATP5MG and ATP5MC3 and ATP5PF) or (ATP5MG and NSF and ATP5PD and ATP5PB and ATP5MF and ATP5MC3 and ATP5PF and ATP5ME) or (ATP5MG and NSF and ATP5PD and ATP5MF and ATP5PF and ATP5MC3 and ATP5ME and ATP5PB) or (ATP5MG and NSF and ATP5MC1 and ATP5PF and ATP5MF and ATP5PD and ATP5ME and ATP5PB) or (ATP5MC2 and NSF and ATP5PB and ATP5PD and ATP5ME and ATP5MG and ATP5MF and ATP5PF) or (ATP5MG and ATP5MC2 and NSF and ATP5PD and ATP5MF and ATP5PB and ATP5PF and ATP5ME) or (NSF and ATP5PB and ATP5PD and ATP5ME and ATP5MG and ATP5MC2 and ATP5MF and ATP5PF) or (NSF and ATP5PB and ATP5PD and ATP5ME and ATP5MC3 and ATP5MG and ATP5PF and ATP5MF) or (ATP5MG and NSF and ATP5PD and ATP5MF and ATP5PF and ATP5MC1 and ATP5ME and ATP5PB) or (ATP5MG and NSF and ATP5PD and ATP5MF and ATP5PF and ATP5ME and ATP5MC3 and ATP5PB) or (ATP5MG and NSF and ATP5PD and ATP5MF and ATP5MC2 and ATP5PB and ATP5PF and ATP5ME) or (NSF and ATP5PB and ATP5PD and ATP5ME and ATP5MC3 and ATP5MG and ATP5MF and ATP5PF) or (ATP5MG and NSF and ATP5PD and ATP5PB and ATP5PF and ATP5MF and ATP5ME and ATP5MC3) or (ATP5MG and NSF and ATP5MC1 and ATP5PD and ATP5MF and ATP5PB and ATP5PF and ATP5ME) or (ATP5MG and NSF and ATP5PD and ATP5MF and ATP5PF and ATP5ME and ATP5MC3 and ATP5PB) or (ATP5MG and NSF and ATP5PD and ATP5MF and ATP5PB and ATP5MC2 and ATP5PF and ATP5ME) or (NSF and ATP5PD and ATP5MC1 and ATP5ME and ATP5PB and ATP5MG and ATP5MF and ATP5PF) or (ATP5MG and ATP5MC2 and NSF and ATP5PD and ATP5PB and ATP5MF and ATP5PF and ATP5ME) or (ATP5MC3 and NSF and ATP5PB and ATP5PD and ATP5PF and ATP5ME and ATP5MG and ATP5MF) or (NSF and ATP5MF and ATP5PB and ATP5PD and ATP5ME and ATP5MC3 and ATP5MG and ATP5PF) or (NSF and ATP5PD and ATP5MC1 and ATP5ME and ATP5PB and ATP5MG and ATP5MF and ATP5PF) or (NSF and ATP5MF and ATP5PB and ATP5PD and ATP5MC1 and ATP5ME and ATP5MG and ATP5PF) or (ATP5MG and NSF and ATP5MC1 and ATP5PD and ATP5MF and ATP5PB and ATP5PF and ATP5ME) or (ATP5MG and NSF and ATP5MC1 and ATP5PD and ATP5PB and ATP5PF and ATP5MF and ATP5ME) or (ATP5MC3 and NSF and ATP5MF and ATP5PF and ATP5PB and ATP5PD and ATP5ME and ATP5MG) or (ATP5MG and NSF and ATP5PD and ATP5MF and ATP5PF and ATP5ME and ATP5MC3 and ATP5PB) or (ATP5MG and NSF and ATP5MC1 and ATP5PD and ATP5PB and ATP5MF and ATP5PF and ATP5ME) or (ATP5MG and NSF and ATP5PD and ATP5PB and ATP5MF and ATP5PF and ATP5MC1 and ATP5ME) or (ATP5MC3 and ATP5MG and NSF and ATP5PD and ATP5MF and ATP5PB and ATP5PF and ATP5ME) or (ATP5MG and NSF and ATP5PD and ATP5PB and ATP5MF and ATP5PF and ATP5ME and ATP5MC3) or (NSF and ATP5PB and ATP5PF and ATP5PD and ATP5ME and ATP5MG and ATP5MC2 and ATP5MF) or (ATP5MC3 and NSF and ATP5PB and ATP5PD and ATP5PF and ATP5ME and ATP5MG and ATP5MF) or (ATP5MC2 and NSF and ATP5MF and ATP5PF and ATP5PB and ATP5PD and ATP5ME and ATP5MG) or (ATP5MG and ATP5MC2 and NSF and ATP5PD and ATP5PF and ATP5MF and ATP5ME and ATP5PB) or (NSF and ATP5MF and ATP5PB and ATP5PD and ATP5ME and ATP5MC3 and ATP5MG and ATP5PF) or (ATP5MG and NSF and ATP5PD and ATP5PB and ATP5MF and ATP5PF and ATP5MC1 and ATP5ME) or (ATP5MC2 and NSF and ATP5PB and ATP5PD and ATP5ME and ATP5MG and ATP5PF and ATP5MF) or (ATP5MG and NSF and ATP5PD and ATP5MF and ATP5PB and ATP5PF and ATP5MC1 and ATP5ME) or (ATP5MG and NSF and ATP5MC1 and ATP5PD and ATP5MF and ATP5PB and ATP5PF and ATP5ME) or (ATP5MG and NSF and ATP5PD and ATP5MF and ATP5MC2 and ATP5PF and ATP5ME and ATP5PB) or (ATP5MC3 and NSF and ATP5PB and ATP5PD and ATP5ME and ATP5MG and ATP5PF and ATP5MF) or (ATP5MG and NSF and ATP5PD and ATP5MF and ATP5MC2 and ATP5PF and ATP5ME and ATP5PB) or (NSF and ATP5PB and ATP5PD and ATP5MC1 and ATP5ME and ATP5MG and ATP5MF and ATP5PF) or (ATP5MG and NSF and ATP5PD and ATP5MF and ATP5PB and ATP5PF and ATP5ME and ATP5MC3) or (ATP5MG and NSF and ATP5PD and ATP5MF and ATP5MC2 and ATP5PB and ATP5PF and ATP5ME) or (NSF and ATP5PD and ATP5PF and ATP5ME and ATP5PB and ATP5MG and ATP5MC2 and ATP5MF) or (ATP5MG and ATP5MC2 and NSF and ATP5PD and ATP5PB and ATP5PF and ATP5MF and ATP5ME) or (ATP5MG and NSF and ATP5PD and ATP5PB and ATP5PF and ATP5MF and ATP5ME and ATP5MC3) or (ATP5MG and NSF and ATP5PD and ATP5MF and ATP5MC3 and ATP5PF and ATP5ME and ATP5PB) or (ATP5MG and ATP5MC2 and NSF and ATP5PD and ATP5PF and ATP5PB and ATP5MF and ATP5ME) or (NSF and ATP5PB and ATP5PD and ATP5ME and ATP5MG and ATP5PF and ATP5MC3 and ATP5MF) or (ATP5MG and NSF and ATP5PD and ATP5PF and ATP5MF and ATP5PB and ATP5ME and ATP5MC3) or (NSF and ATP5PD and ATP5ME and ATP5PB and ATP5MG and ATP5MC3 and ATP5MF and ATP5PF) or (NSF and ATP5PD and ATP5MC1 and ATP5ME and ATP5PB and ATP5MG and ATP5PF and ATP5MF) or (ATP5MG and NSF and ATP5PD and ATP5PB and ATP5PF and ATP5MF and ATP5ME and ATP5MC3) or (ATP5MG and NSF and ATP5PD and ATP5PB and ATP5MC2 and ATP5PF and ATP5MF and ATP5ME) or (ATP5MC3 and NSF and ATP5PD and ATP5ME and ATP5PB and ATP5MG and ATP5MF and ATP5PF) or (ATP5MG and NSF and ATP5MC1 and ATP5PB and ATP5PD and ATP5PF and ATP5MF and ATP5ME) or (ATP5MC2 and NSF and ATP5PF and ATP5PB and ATP5PD and ATP5ME and ATP5MG and ATP5MF) or (ATP5MG and NSF and ATP5PD and ATP5PF and ATP5MF and ATP5MC3 and ATP5ME and ATP5PB) or (NSF and ATP5PB and ATP5PD and ATP5MC1 and ATP5ME and ATP5MG and ATP5PF and ATP5MF) or (ATP5MC3 and NSF and ATP5MF and ATP5PB and ATP5PF and ATP5PD and ATP5ME and ATP5MG) or (ATP5MG and NSF and ATP5PD and ATP5PB and ATP5PF and ATP5MF and ATP5MC3 and ATP5ME) or (ATP5MG and NSF and ATP5MC1 and ATP5PD and ATP5MF and ATP5PF and ATP5ME and ATP5PB) or (NSF and ATP5MF and ATP5PB and ATP5PD and ATP5ME and ATP5MG and ATP5MC2 and ATP5PF) or (ATP5MG and NSF and ATP5PD and ATP5PB and ATP5MF and ATP5MC2 and ATP5PF and ATP5ME) or (ATP5MG and NSF and ATP5PD and ATP5MF and ATP5PB and ATP5PF and ATP5MC1 and ATP5ME) or (ATP5MG and ATP5MC2 and NSF and ATP5PD and ATP5MF and ATP5PF and ATP5ME and ATP5PB) or (ATP5MG and NSF and ATP5MC1 and ATP5MF and ATP5PD and ATP5PF and ATP5ME and ATP5PB) or (NSF and ATP5PF and ATP5PD and ATP5ME and ATP5PB and ATP5MG and ATP5MC2 and ATP5MF) or (ATP5MG and NSF and ATP5PD and ATP5MF and ATP5MC2 and ATP5PB and ATP5PF and ATP5ME) or (ATP5MC3 and ATP5MG and NSF and ATP5PD and ATP5PB and ATP5PF and ATP5MF and ATP5ME) or (ATP5MG and NSF and ATP5MC1 and ATP5PB and ATP5PF and ATP5PD and ATP5MF and ATP5ME) or (ATP5MG and NSF and ATP5PD and ATP5MF and ATP5MC1 and ATP5PF and ATP5ME and ATP5PB) or (ATP5MC3 and ATP5MG and NSF and ATP5PD and ATP5MF and ATP5PF and ATP5ME and ATP5PB) or (NSF and ATP5PB and ATP5PD and ATP5ME and ATP5MG and ATP5MC2 and ATP5MF and ATP5PF) or (ATP5MC3 and ATP5MG and NSF and ATP5PD and ATP5PF and ATP5MF and ATP5ME and ATP5PB) or (ATP5MG and NSF and ATP5PD and ATP5MF and ATP5MC3 and ATP5PF and ATP5ME and ATP5PB) or (ATP5MG and NSF and ATP5PD and ATP5PB and ATP5MF and ATP5MC3 and ATP5PF and ATP5ME) or (ATP5MG and NSF and ATP5PD and ATP5PF and ATP5MF and ATP5ME and ATP5MC3 and ATP5PB) or (ATP5MG and NSF and ATP5PD and ATP5MF and ATP5PB and ATP5PF and ATP5ME and ATP5MC3) or (NSF and ATP5PB and ATP5PD and ATP5ME and ATP5MG and ATP5MF and ATP5PF and ATP5MC3) or (NSF and ATP5MF and ATP5PB and ATP5PD and ATP5PF and ATP5ME and ATP5MG and ATP5MC2) or (ATP5MG and NSF and ATP5MC1 and ATP5PD and ATP5MF and ATP5PF and ATP5ME and ATP5PB) or (NSF and ATP5PB and ATP5PD and ATP5PF and ATP5MC1 and ATP5ME and ATP5MG and ATP5MF) or (ATP5MG and NSF and ATP5MC1 and ATP5PD and ATP5PB and ATP5MF and ATP5PF and ATP5ME) or (ATP5MG and NSF and ATP5PD and ATP5MF and ATP5PF and ATP5MC2 and ATP5ME and ATP5PB) or (ATP5MG and NSF and ATP5MC1 and ATP5PD and ATP5PB and ATP5MF and ATP5PF and ATP5ME) or (NSF and ATP5PB and ATP5PD and ATP5PF and ATP5ME and ATP5MC3 and ATP5MG and ATP5MF) or (NSF and ATP5PD and ATP5ME and ATP5MC3 and ATP5PB and ATP5MG and ATP5MF and ATP5PF) or (ATP5MG and NSF and ATP5MC1 and ATP5PD and ATP5MF and ATP5PF and ATP5ME and ATP5PB) or (NSF and ATP5PB and ATP5PF and ATP5PD and ATP5ME and ATP5MG and ATP5MF and ATP5MC3) or (ATP5MG and NSF and ATP5PD and ATP5MC2 and ATP5PB and ATP5MF and ATP5PF and ATP5ME) or (NSF and ATP5PD and ATP5ME and ATP5MC3 and ATP5PB and ATP5MG and ATP5PF and ATP5MF) or (ATP5MG and NSF and ATP5PD and ATP5MF and ATP5PB and ATP5MC3 and ATP5PF and ATP5ME) or (ATP5MC3 and ATP5MG and NSF and ATP5PD and ATP5MF and ATP5PB and ATP5PF and ATP5ME) or (ATP5MG and NSF and ATP5PD and ATP5PB and ATP5MF and ATP5MC3 and ATP5PF and ATP5ME) or (ATP5MC2 and NSF and ATP5MF and ATP5PD and ATP5PF and ATP5ME and ATP5PB and ATP5MG) or (ATP5MG and NSF and ATP5PD and ATP5MF and ATP5PB and ATP5MC3 and ATP5PF and ATP5ME) or (NSF and ATP5PB and ATP5PD and ATP5ME and ATP5MC3 and ATP5MG and ATP5MF and ATP5PF) or (ATP5MC3 and ATP5MG and NSF and ATP5PD and ATP5MF and ATP5PB and ATP5PF and ATP5ME) or (ATP5MG and NSF and ATP5PD and ATP5MF and ATP5PF and ATP5MC1 and ATP5ME and ATP5PB) or (ATP5MG and NSF and ATP5PD and ATP5MF and ATP5PB and ATP5PF and ATP5MC1 and ATP5ME) or (NSF and ATP5PB and ATP5PD and ATP5MC1 and ATP5ME and ATP5MG and ATP5PF and ATP5MF) or (ATP5MG and NSF and ATP5PD and ATP5MF and ATP5PB and ATP5PF and ATP5MC1 and ATP5ME) or (ATP5MG and ATP5MC2 and NSF and ATP5PD and ATP5MF and ATP5PF and ATP5ME and ATP5PB) or (ATP5MG and NSF and ATP5PD and ATP5MF and ATP5MC3 and ATP5PF and ATP5ME and ATP5PB) or (ATP5MG and NSF and ATP5PD and ATP5MF and ATP5PB and ATP5MC2 and ATP5PF and ATP5ME) or (ATP5MG and NSF and ATP5PD and ATP5MF and ATP5MC2 and ATP5PF and ATP5ME and ATP5PB) or (ATP5MG and NSF and ATP5PD and ATP5PB and ATP5PF and ATP5MF and ATP5MC3 and ATP5ME) or (ATP5MG and ATP5MC2 and NSF and ATP5PD and ATP5PB and ATP5PF and ATP5MF and ATP5ME) or (ATP5MC3 and ATP5MG and NSF and ATP5PD and ATP5MF and ATP5PB and ATP5PF and ATP5ME) or (ATP5MC3 and NSF and ATP5PF and ATP5PB and ATP5PD and ATP5ME and ATP5MG and ATP5MF) or (NSF and ATP5PD and ATP5ME and ATP5MC3 and ATP5PB and ATP5MG and ATP5MF and ATP5PF) or (ATP5MC2 and NSF and ATP5PB and ATP5PF and ATP5PD and ATP5ME and ATP5MG and ATP5MF) or (ATP5MG and NSF and ATP5MC1 and ATP5MF and ATP5PD and ATP5PF and ATP5ME and ATP5PB) or (ATP5MC3 and NSF and ATP5MF and ATP5PB and ATP5PD and ATP5ME and ATP5MG and ATP5PF) or (NSF and ATP5MF and ATP5PB and ATP5PD and ATP5ME and ATP5MG and ATP5MC2 and ATP5PF) or (ATP5MG and NSF and ATP5MC1 and ATP5MF and ATP5PB and ATP5PD and ATP5PF and ATP5ME) or (ATP5MG and NSF and ATP5MC1 and ATP5MF and ATP5PB and ATP5PD and ATP5PF and ATP5ME) or (ATP5MG and NSF and ATP5MC1 and ATP5PD and ATP5MF and ATP5PB and ATP5PF and ATP5ME) or (ATP5MC3 and NSF and ATP5MF and ATP5PD and ATP5ME and ATP5PB and ATP5MG and ATP5PF) or (ATP5MC2 and NSF and ATP5PB and ATP5PF and ATP5PD and ATP5ME and ATP5MG and ATP5MF) or (ATP5MC3 and NSF and ATP5PB and ATP5PD and ATP5ME and ATP5MG and ATP5MF and ATP5PF) or (NSF and ATP5PD and ATP5MC1 and ATP5ME and ATP5PB and ATP5MG and ATP5MF and ATP5PF) or (ATP5MG and NSF and ATP5MC1 and ATP5PB and ATP5PD and ATP5MF and ATP5PF and ATP5ME) or (NSF and ATP5PB and ATP5PD and ATP5ME and ATP5MG and ATP5MC2 and ATP5PF and ATP5MF) or (NSF and ATP5PD and ATP5ME and ATP5MC3 and ATP5PB and ATP5MG and ATP5PF and ATP5MF) or (ATP5MC2 and NSF and ATP5PB and ATP5PD and ATP5ME and ATP5MG and ATP5MF and ATP5PF) or (NSF and ATP5MF and ATP5PF and ATP5PB and ATP5PD and ATP5ME and ATP5MG and ATP5MC2) or (NSF and ATP5PB and ATP5PD and ATP5MC1 and ATP5ME and ATP5MG and ATP5MF and ATP5PF) or (NSF and ATP5PB and ATP5PD and ATP5ME and ATP5MG and ATP5MF and ATP5PF and ATP5MC3) or (NSF and ATP5PF and ATP5PD and ATP5MC1 and ATP5ME and ATP5PB and ATP5MG and ATP5MF) or (ATP5MG and NSF and ATP5MC1 and ATP5PD and ATP5PF and ATP5MF and ATP5ME and ATP5PB) or (ATP5MG and NSF and ATP5PD and ATP5MF and ATP5PB and ATP5MC3 and ATP5PF and ATP5ME) or (ATP5MG and NSF and ATP5MC1 and ATP5PD and ATP5PF and ATP5PB and ATP5MF and ATP5ME) or (ATP5MG and NSF and ATP5PD and ATP5MF and ATP5PB and ATP5MC2 and ATP5PF and ATP5ME) or (ATP5MC2 and NSF and ATP5PB and ATP5PD and ATP5PF and ATP5ME and ATP5MG and ATP5MF) or (ATP5MG and NSF and ATP5MC1 and ATP5MF and ATP5PD and ATP5PF and ATP5ME and ATP5PB) or (ATP5MC3 and ATP5MG and NSF and ATP5PD and ATP5PB and ATP5PF and ATP5MF and ATP5ME) or (ATP5MG and NSF and ATP5PD and ATP5PB and ATP5PF and ATP5MF and ATP5MC1 and ATP5ME) or (ATP5MC3 and ATP5MG and NSF and ATP5PD and ATP5PB and ATP5MF and ATP5PF and ATP5ME) or (ATP5MC2 and NSF and ATP5PD and ATP5ME and ATP5PB and ATP5MG and ATP5MF and ATP5PF) or (ATP5MG and NSF and ATP5PD and ATP5PF and ATP5MF and ATP5MC1 and ATP5ME and ATP5PB) or (NSF and ATP5PD and ATP5ME and ATP5PB and ATP5MG and ATP5MF and ATP5PF and ATP5MC3) or (ATP5MG and NSF and ATP5PD and ATP5MF and ATP5PF and ATP5ME and ATP5MC3 and ATP5PB) or (ATP5MG and ATP5MC2 and NSF and ATP5PD and ATP5MF and ATP5PB and ATP5PF and ATP5ME) or (ATP5MC3 and ATP5MG and NSF and ATP5PD and ATP5MF and ATP5PF and ATP5ME and ATP5PB) or (NSF and ATP5PB and ATP5PD and ATP5PF and ATP5MC1 and ATP5ME and ATP5MG and ATP5MF) or (ATP5MG and NSF and ATP5PD and ATP5PB and ATP5MF and ATP5PF and ATP5MC3 and ATP5ME) or (ATP5MG and NSF and ATP5MC1 and ATP5PD and ATP5PB and ATP5MF and ATP5PF and ATP5ME) or (ATP5MG and ATP5MC2 and NSF and ATP5PD and ATP5MF and ATP5PB and ATP5PF and ATP5ME) or (ATP5MG and NSF and ATP5PD and ATP5MF and ATP5PB and ATP5MC2 and ATP5PF and ATP5ME) or (NSF and ATP5MF and ATP5PB and ATP5PF and ATP5PD and ATP5MC1 and ATP5ME and ATP5MG) or (ATP5MG and NSF and ATP5MC1 and ATP5PB and ATP5PD and ATP5PF and ATP5MF and ATP5ME) or (ATP5MG and NSF and ATP5PD and ATP5PB and ATP5MF and ATP5PF and ATP5ME and ATP5MC3) or (ATP5MC3 and ATP5MG and NSF and ATP5PD and ATP5PB and ATP5MF and ATP5PF and ATP5ME) or (ATP5MG and NSF and ATP5PD and ATP5MC2 and ATP5PF and ATP5MF and ATP5ME and ATP5PB) or (ATP5MG and NSF and ATP5MC1 and ATP5MF and ATP5PB and ATP5PD and ATP5PF and ATP5ME) or (ATP5MG and NSF and ATP5MC1 and ATP5MF and ATP5PB and ATP5PD and ATP5PF and ATP5ME) or (ATP5MG and NSF and ATP5PD and ATP5MF and ATP5MC2 and ATP5PF and ATP5ME and ATP5PB) or (ATP5MG and NSF and ATP5PD and ATP5MF and ATP5PB and ATP5PF and ATP5ME and ATP5MC3) or (ATP5MC3 and ATP5MG and NSF and ATP5PD and ATP5MF and ATP5PF and ATP5ME and ATP5PB) or (ATP5MC2 and NSF and ATP5PB and ATP5PD and ATP5ME and ATP5MG and ATP5PF and ATP5MF) or (NSF and ATP5MF and ATP5PB and ATP5PD and ATP5PF and ATP5MC1 and ATP5ME and ATP5MG) or (NSF and ATP5MF and ATP5PD and ATP5PF and ATP5ME and ATP5PB and ATP5MG and ATP5MC3) or (ATP5MG and NSF and ATP5PD and ATP5MF and ATP5PB and ATP5PF and ATP5ME and ATP5MC3) or (ATP5MG and NSF and ATP5PD and ATP5PB and ATP5MF and ATP5MC2 and ATP5PF and ATP5ME) or (ATP5MG and NSF and ATP5PD and ATP5MF and ATP5PF and ATP5MC1 and ATP5ME and ATP5PB) or (ATP5MG and NSF and ATP5PD and ATP5MF and ATP5PB and ATP5MC3 and ATP5PF and ATP5ME) or (ATP5MC3 and ATP5MG and NSF and ATP5PD and ATP5PF and ATP5MF and ATP5ME and ATP5PB) or (ATP5MC3 and ATP5MG and NSF and ATP5PD and ATP5MF and ATP5PB and ATP5PF and ATP5ME) or (ATP5MG and ATP5MC2 and NSF and ATP5PD and ATP5MF and ATP5PF and ATP5ME and ATP5PB) or (ATP5MC3 and NSF and ATP5PB and ATP5PD and ATP5PF and ATP5ME and ATP5MG and ATP5MF) or (ATP5MC3 and NSF and ATP5PB and ATP5PD and ATP5ME and ATP5MG and ATP5MF and ATP5PF) or (NSF and ATP5MF and ATP5PB and ATP5PD and ATP5ME and ATP5MG and ATP5MC2 and ATP5PF) or (NSF and ATP5PB and ATP5PD and ATP5PF and ATP5ME and ATP5MC3 and ATP5MG and ATP5MF) or (ATP5MG and NSF and ATP5PD and ATP5MF and ATP5PB and ATP5PF and ATP5ME and ATP5MC3) or (ATP5MG and ATP5MC2 and NSF and ATP5PD and ATP5MF and ATP5PF and ATP5ME and ATP5PB) or (ATP5MG and NSF and ATP5PD and ATP5PB and ATP5MF and ATP5PF and ATP5ME and ATP5MC3) or (NSF and ATP5MF and ATP5PB and ATP5PD and ATP5PF and ATP5MC1 and ATP5ME and ATP5MG) or (ATP5MC2 and NSF and ATP5PB and ATP5PD and ATP5PF and ATP5ME and ATP5MG and ATP5MF) or (ATP5MG and NSF and ATP5PD and ATP5MC2 and ATP5PF and ATP5MF and ATP5ME and ATP5PB) or (ATP5MG and NSF and ATP5MC1 and ATP5PD and ATP5PB and ATP5MF and ATP5PF and ATP5ME) or (ATP5MG and ATP5MC2 and NSF and ATP5PD and ATP5PB and ATP5MF and ATP5PF and ATP5ME) or (NSF and ATP5MF and ATP5PB and ATP5PD and ATP5ME and ATP5MG and ATP5MC2 and ATP5PF) or (ATP5MC3 and NSF and ATP5PF and ATP5PD and ATP5ME and ATP5PB and ATP5MG and ATP5MF) or (ATP5MG and NSF and ATP5MC1 and ATP5PB and ATP5PD and ATP5PF and ATP5MF and ATP5ME) or (ATP5MG and NSF and ATP5MC1 and ATP5PD and ATP5MF and ATP5PB and ATP5PF and ATP5ME) or (ATP5MG and NSF and ATP5MC1 and ATP5PB and ATP5MF and ATP5PD and ATP5PF and ATP5ME) or (ATP5MG and NSF and ATP5PD and ATP5PB and ATP5PF and ATP5MF and ATP5MC1 and ATP5ME) or (ATP5MG and NSF and ATP5PD and ATP5MF and ATP5PB and ATP5PF and ATP5ME and ATP5MC3) or (ATP5MC2 and NSF and ATP5MF and ATP5PB and ATP5PD and ATP5PF and ATP5ME and ATP5MG) or (NSF and ATP5PF and ATP5PD and ATP5ME and ATP5PB and ATP5MG and ATP5MC2 and ATP5MF) or (ATP5MG and NSF and ATP5MC1 and ATP5MF and ATP5PD and ATP5PF and ATP5ME and ATP5PB) or (ATP5MG and NSF and ATP5PD and ATP5PB and ATP5MC2 and ATP5MF and ATP5PF and ATP5ME) or (ATP5MC3 and ATP5MG and NSF and ATP5PD and ATP5MF and ATP5PB and ATP5PF and ATP5ME) or (NSF and ATP5PD and ATP5ME and ATP5PB and ATP5MG and ATP5MF and ATP5MC3 and ATP5PF) or (ATP5MG and ATP5MC2 and NSF and ATP5PD and ATP5MF and ATP5PF and ATP5ME and ATP5PB) or (ATP5MC2 and NSF and ATP5PB and ATP5PD and ATP5ME and ATP5MG and ATP5MF and ATP5PF) or (NSF and ATP5MF and ATP5PB and ATP5PD and ATP5PF and ATP5ME and ATP5MG and ATP5MC3) or (ATP5MG and NSF and ATP5PD and ATP5PB and ATP5MF and ATP5MC3 and ATP5PF and ATP5ME) or (ATP5MC2 and NSF and ATP5PB and ATP5PD and ATP5ME and ATP5MG and ATP5MF and ATP5PF) or (NSF and ATP5PF and ATP5PD and ATP5ME and ATP5MC3 and ATP5PB and ATP5MG and ATP5MF) or (ATP5MC2 and NSF and ATP5MF and ATP5PF and ATP5PD and ATP5ME and ATP5PB and ATP5MG) or (NSF and ATP5PB and ATP5PD and ATP5ME and ATP5MG and ATP5MC2 and ATP5PF and ATP5MF) or (ATP5MG and NSF and ATP5MC1 and ATP5PD and ATP5PF and ATP5MF and ATP5ME and ATP5PB) or (ATP5MC2 and NSF and ATP5PD and ATP5ME and ATP5PB and ATP5MG and ATP5MF and ATP5PF) or (NSF and ATP5PB and ATP5PD and ATP5PF and ATP5ME and ATP5MG and ATP5MC3 and ATP5MF) or (NSF and ATP5MF and ATP5PB and ATP5PF and ATP5PD and ATP5ME and ATP5MG and ATP5MC2) or (NSF and ATP5MF and ATP5PD and ATP5PF and ATP5ME and ATP5PB and ATP5MG and ATP5MC2) or (NSF and ATP5PD and ATP5PF and ATP5MC1 and ATP5ME and ATP5PB and ATP5MG and ATP5MF) or (ATP5MC3 and ATP5MG and NSF and ATP5PD and ATP5MF and ATP5PB and ATP5PF and ATP5ME) or (ATP5MG and NSF and ATP5MC1 and ATP5PD and ATP5PF